A KEGG organism pathway
Organism: Citrobacter sp. Y3 (Prokaryotes > Bacteria > Enterobacteria > Citrobacter)
Genes are placed on KEGG's reference pathway by orthology. The organism may not use every step.
Only part of this genome's gene assignments is listed here.

Interactions and regulation (reference wiring, genes placed by orthology):
- Key: -> activation, -| inhibition, => induced expression, =| repressed expression, --- binding, -+- dissociation, ..> indirect effect, -/- lost interaction, ... state change.
- Cobamide coenzyme -> scpA
- Cobamide coenzyme --- meaB
- meaB --- scpA

Genes:
- metH (HAP28_23400): 5-methyltetrahydrofolate--homocysteine methyltransferase [K00548; EC 2.1.1.13]
- scpA (HAP28_08430): methylmalonyl-CoA mutase [K01847; EC 5.4.99.2]
- meaB (HAP28_08425): GTPase [K07588; EC 3.6.5.-]

Name of this pathway: Cobalamin transport and metabolism - Citrobacter sp. Y3
KEGG pathway ciy04980
Class: Organismal Systems > Digestive system
